A KEGG organism pathway
Organism: Rhodococcus sp. WB9 (Prokaryotes > Bacteria > Actinomycetota > Rhodococcus)
Derived from the reference map by orthology, which does not show that the pathway is active here.

[Reaction sequence 1]
(1) D-Fructose 6-phosphate => D-Glucosamine 6-phosphate. L-Glutamine + D-Fructose 6-phosphate <=> L-Glutamate + D-Glucosamine 6-phosphate (R00768, EC 2.6.1.16). Catalysed by glutamine---fructose-6-phosphate transaminase (isomerizing): glmS (FND50_13410).
(2) D-Glucosamine 6-phosphate <=> alpha-D-Glucosamine 1-phosphate. alpha-D-Glucosamine 1-phosphate <=> D-Glucosamine 6-phosphate (R02060, EC 5.4.2.10). Catalysed by phosphoglucosamine mutase: FND50_13385.
(3) alpha-D-Glucosamine 1-phosphate => N-Acetyl-alpha-D-glucosamine 1-phosphate. Acetyl-CoA + alpha-D-Glucosamine 1-phosphate <=> CoA + N-Acetyl-alpha-D-glucosamine 1-phosphate (R05332, EC 2.3.1.157). Catalysed by bifunctional UDP-N-acetylglucosamine pyrophosphorylase / glucosamine-1-phosphate N-acetyltransferase: glmU (FND50_10925).
(4) N-Acetyl-alpha-D-glucosamine 1-phosphate => UDP-N-acetyl-alpha-D-glucosamine. UTP + N-Acetyl-alpha-D-glucosamine 1-phosphate <=> Diphosphate + UDP-N-acetyl-alpha-D-glucosamine (R00416, EC 2.7.7.23). Catalysed by bifunctional UDP-N-acetylglucosamine pyrophosphorylase / glucosamine-1-phosphate N-acetyltransferase: glmU.
(5) UDP-N-acetyl-alpha-D-glucosamine => UDP-N-acetyl-3-(1-carboxyvinyl)-D-glucosamine. Phosphoenolpyruvate + UDP-N-acetyl-alpha-D-glucosamine <=> UDP-N-acetyl-3-(1-carboxyvinyl)-D-glucosamine + Orthophosphate (R00660, EC 2.5.1.7). Catalysed by UDP-N-acetylglucosamine 1-carboxyvinyltransferase: murA (FND50_25655).
(6) UDP-N-acetyl-3-(1-carboxyvinyl)-D-glucosamine => UDP-N-acetylmuramate. UDP-N-acetylmuramate + NAD+ <=> UDP-N-acetyl-3-(1-carboxyvinyl)-D-glucosamine + NADH + H+ (R03191, EC 1.3.1.98). Catalysed by UDP-N-acetylmuramate dehydrogenase: FND50_28660. Alternatively: UDP-N-acetylmuramate + NADP+ <=> UDP-N-acetyl-3-(1-carboxyvinyl)-D-glucosamine + NADPH + H+ (R03192, EC 1.3.1.98). Catalysed by UDP-N-acetylmuramate dehydrogenase: FND50_28660.

[Reaction sequence 2]
(1) alpha-D-Glucose => alpha-D-Glucose 6-phosphate. ATP + alpha-D-Glucose <=> ADP + alpha-D-Glucose 6-phosphate (R01786, EC 2.7.1.2). Catalysed by glucokinase: FND50_03630, FND50_08660, FND50_23555, FND50_24770. Alternatively: Polyphosphate + alpha-D-Glucose <=> Polyphosphate + alpha-D-Glucose 6-phosphate (R02189, EC 2.7.1.63). Catalysed by polyphosphate glucokinase: FND50_16345.
(2) alpha-D-Glucose 6-phosphate <=> D-Glucose 1-phosphate. D-Glucose 1-phosphate <=> alpha-D-Glucose 6-phosphate (R00959, EC 5.4.2.2). Catalysed by phosphoglucomutase: FND50_14605.
(3) D-Glucose 1-phosphate <=> UDP-glucose. UTP + D-Glucose 1-phosphate <=> Diphosphate + UDP-glucose (R00289, EC 2.7.7.9). Catalysed by UTP--glucose-1-phosphate uridylyltransferase: FND50_10505.

[Reaction sequence 3]
(1) D-Fructose 6-phosphate <=> D-Mannose 6-phosphate. D-Mannose 6-phosphate <=> D-Fructose 6-phosphate (R00772, EC 5.3.1.8). Catalysed by mannose-6-phosphate isomerase: manA (FND50_14135).
(2) D-Mannose 6-phosphate <=> D-Mannose 1-phosphate (R01818, EC 5.4.2.8). Catalysed by phosphomannomutase: FND50_13825, FND50_14125.
(3) D-Mannose 1-phosphate <=> GDP-mannose. GTP + D-Mannose 1-phosphate <=> Diphosphate + GDP-mannose (R00885, EC 2.7.7.13). Catalysed by mannose-1-phosphate guanylyltransferase: FND50_14080.

[Reaction sequence 4]
(1) alpha-D-Galactose => alpha-D-Galactose 1-phosphate. ATP + alpha-D-Galactose <=> ADP + alpha-D-Galactose 1-phosphate (R01092, EC 2.7.1.6). Catalysed by galactokinase: galK (FND50_09740).
(2) alpha-D-Galactose 1-phosphate <=> UDP-alpha-D-galactose. UDP-glucose + alpha-D-Galactose 1-phosphate <=> D-Glucose 1-phosphate + UDP-alpha-D-galactose (R00955, EC 2.7.7.12). Catalysed by UDPglucose--hexose-1-phosphate uridylyltransferase: galT (FND50_09745).

[Reaction sequence 5]
(1) UDP-glucose <=> UDP-alpha-D-galactose (R00291, EC 5.1.3.2). Catalysed by UDP-glucose 4-epimerase: galE (FND50_09730), galE (FND50_16270), FND50_28515.
(2) UDP-alpha-D-galactose <=> UDP-alpha-D-galactofuranose (R00505, EC 5.4.99.9). Catalysed by UDP-galactopyranose mutase: glf (FND50_02550).

[Further reactions]
  UDP-glucose => UDP-glucuronate. UDP-glucose + H2O + 2 NAD+ <=> UDP-glucuronate + 2 NADH + 2 H+ (R00286, EC 1.1.1.22). Catalysed by UDPglucose 6-dehydrogenase: FND50_09580.
  D-Glucosamine 6-phosphate => D-Fructose 6-phosphate. D-Glucosamine 6-phosphate + H2O <=> D-Fructose 6-phosphate + Ammonia (R00765, EC 3.5.99.6). Catalysed by glucosamine-6-phosphate deaminase: nagB (FND50_26065).
  N-Acetyl-D-glucosamine 6-phosphate => D-Glucosamine 6-phosphate. N-Acetyl-D-glucosamine 6-phosphate + H2O <=> D-Glucosamine 6-phosphate + Acetate (R02059, EC 3.5.1.25). Catalysed by N-acetylglucosamine-6-phosphate deacetylase: FND50_26070.
  N-Acetyl-D-glucosamine => N-Acetyl-D-glucosamine 6-phosphate. Protein N(pi)-phospho-L-histidine + N-Acetyl-D-glucosamine <=> Protein histidine + N-Acetyl-D-glucosamine 6-phosphate (R05199, EC 2.7.1.193). Catalysed by sugar PTS system EIIA component: FND50_26095; N-acetylglucosamine PTS system EIICBA or EIICB component: FND50_26085.
  Chitobiose => N-Acetyl-D-glucosamine. Chitobiose + H2O <=> 2 N-Acetyl-D-glucosamine (R00022, EC 3.2.1.52). Catalysed by beta-N-acetylhexosaminidase: FND50_08715.
  N-Acetylmuramate => N-Acetylmuramic acid 6-phosphate. N-Acetylmuramate + Protein N(pi)-phospho-L-histidine <=> N-Acetylmuramic acid 6-phosphate + Protein histidine (R08559, EC 2.7.1.192). Catalysed by sugar PTS system EIIA component: FND50_26095.
  alpha-D-Glucose 6-phosphate <=> beta-D-Fructose 6-phosphate (R02740, EC 5.3.1.9). Catalysed by glucose-6-phosphate isomerase: FND50_10165, FND50_33495.
  alpha-D-Glucose 6-phosphate <=> D-Fructose 6-phosphate (R13199, EC 5.3.1.9). Catalysed by glucose-6-phosphate isomerase: FND50_10165, FND50_33495.
  D-Glucose 1-phosphate <=> ADP-glucose. ATP + D-Glucose 1-phosphate <=> Diphosphate + ADP-glucose (R00948, EC 2.7.7.27). Catalysed by glucose-1-phosphate adenylyltransferase: glgC (FND50_12290).
  D-Glucose 1-phosphate <=> CDP-glucose. CTP + D-Glucose 1-phosphate <=> Diphosphate + CDP-glucose (R00956, EC 2.7.7.33). Catalysed by glucose-1-phosphate cytidylyltransferase: FND50_11035.
  D-Glucose 1-phosphate => dTDP-glucose. dTTP + D-Glucose 1-phosphate <=> Diphosphate + dTDP-glucose (R02328, EC 2.7.7.24). Catalysed by glucose-1-phosphate thymidylyltransferase: rfbA (FND50_02720).
  UDP-glucose => UDP-6-sulfoquinovose. UDP-glucose + Sulfite <=> UDP-6-sulfoquinovose + H2O (R05775, EC 3.13.1.1). Catalysed by UDP-sulfoquinovose synthase: FND50_34435.
  UDP-L-arabinose <=> UDP-L-arabinofuranose (R09009, EC 5.4.99.9). Catalysed by UDP-galactopyranose mutase: glf.
  D-Fructose => D-Fructose 6-phosphate. ATP + D-Fructose <=> ADP + D-Fructose 6-phosphate (R00760, EC 2.7.1.4). Catalysed by fructokinase: FND50_31680.
  D-Glucose => alpha-D-Glucose 6-phosphate. Protein N(pi)-phospho-L-histidine + D-Glucose <=> Protein histidine + alpha-D-Glucose 6-phosphate (R02738, EC 2.7.1.199). Catalysed by sugar PTS system EIIA component: FND50_26095.

The pathway described above: Amino sugar and nucleotide sugar metabolism - Rhodococcus sp. WB9
KEGG pathway rhwb00520
Class: Metabolism > Glycan biosynthesis and metabolism

[Modules complete in this genome]
  UDP-Glc biosynthesis, Glc => UDP-Glc (M00549)
  UDP-Gal biosynthesis, Gal => UDP-Gal (M00554)
  UDP-GlcNAc biosynthesis, prokaryotes, Fru-6P => UDP-GlcNAc (M00909)
  UDP-MurNAc biosynthesis, Fru-6P => UDP-MurNAc (M00995)
  UDP-Galf biosynthesis, UDP-Glc => UDP-Galf (M01004)
  GDP-Man biosynthesis, Fru-6P => GDP-Man (M01000)
